A KEGG organism pathway
Organism: Deinococcus wulumuqiensis (Prokaryotes > Bacteria > Deinococcota > Deinococcus)
Genes are placed on KEGG's reference pathway by orthology. The organism may not use every step.

Reaction sequence 1 (genes listed for only part of it):
Step 1: 3,4-Dihydroxyphenylacetate => 2-Hydroxy-5-carboxymethylmuconate semialdehyde. Reaction R03303. No gene is listed for this step.
Step 2: 2-Hydroxy-5-carboxymethylmuconate semialdehyde => 5-Carboxymethyl-2-hydroxymuconate. 2-Hydroxy-5-carboxymethylmuconate semialdehyde + NAD+ + H2O <=> 5-Carboxymethyl-2-hydroxymuconate + NADH + H+ (R04418, EC 1.2.1.60). Catalysed by 5-carboxymethyl-2-hydroxymuconic-semialdehyde dehydrogenase: hpaE (DVJ83_13525).
Step 3: 5-Carboxymethyl-2-hydroxymuconate <=> 5-Carboxy-2-oxohept-3-enedioate (R04379, EC 5.3.3.10). Catalysed by 5-carboxymethyl-2-hydroxymuconate isomerase: DVJ83_13485.
Step 4: 5-Carboxy-2-oxohept-3-enedioate => 2-Hydroxyhepta-2,4-dienedioate. 5-Carboxy-2-oxohept-3-enedioate <=> 2-Hydroxyhepta-2,4-dienedioate + CO2 (R04380, EC 4.1.1.68). Catalysed by 5-oxopent-3-ene-1,2,5-tricarboxylate decarboxylase / 2-hydroxyhepta-2,4-diene-1,7-dioate isomerase: DVJ83_13490.
Step 5: 2-Hydroxyhepta-2,4-dienedioate => 2-Oxohept-3-enedioate. 2-Oxohept-3-enedioate <=> 2-Hydroxyhepta-2,4-dienedioate (R04134, EC 5.3.3.-). Catalysed by 5-oxopent-3-ene-1,2,5-tricarboxylate decarboxylase / 2-hydroxyhepta-2,4-diene-1,7-dioate isomerase: DVJ83_13490.

Further reactions:
- Catechol => 2-Hydroxymuconate semialdehyde. Catechol + Oxygen <=> 2-Hydroxymuconate semialdehyde (R00816, EC 1.13.11.2). Catalysed by catechol 2,3-dioxygenase: DVJ83_02520.
- 4-Methylcatechol => 2-Hydroxy-5-methyl-cis,cis-muconic semialdehyde. 4-Methylcatechol + Oxygen <=> 2-Hydroxy-5-methyl-cis,cis-muconic semialdehyde (R05295, EC 1.13.11.2). Catalysed by catechol 2,3-dioxygenase: DVJ83_02520.
- trans-Cinnamate => cis-3-(3-Carboxyethenyl)-3,5-cyclohexadiene-1,2-diol. trans-Cinnamate + Oxygen + NADH + H+ <=> cis-3-(3-Carboxyethenyl)-3,5-cyclohexadiene-1,2-diol + NAD+ (R06783, EC 1.14.12.19). Catalysed by 3-phenylpropionate/trans-cinnamate dioxygenase ferredoxin component: DVJ83_01650.
- 2-Carboxy-2,5-dihydro-5-oxofuran-2-acetate => 2-Oxo-2,3-dihydrofuran-5-acetate. 2-Carboxy-2,5-dihydro-5-oxofuran-2-acetate <=> 2-Oxo-2,3-dihydrofuran-5-acetate + CO2 (R03470, EC 4.1.1.44). Catalysed by 4-carboxymuconolactone decarboxylase: pcaC (DVJ83_05170), DVJ83_06370.
- 2,3-Dihydroxytoluene => 2-Hydroxy-6-keto-2,4-heptadienoate. 2,3-Dihydroxytoluene + Oxygen <=> 2-Hydroxy-6-keto-2,4-heptadienoate (R04089, EC 1.13.11.2). Catalysed by catechol 2,3-dioxygenase: DVJ83_02520.
- Phenol => 4-Hydroxybenzoate. 4-Hydroxybenzoate <=> Phenol + CO2 (R01238, EC 4.1.1.61). Catalysed by flavin prenyltransferase: DVJ83_10850.
- epsilon-Caprolactone => 6-Hydroxyhexanoic acid. epsilon-Caprolactone + H2O <=> 6-Hydroxyhexanoic acid (R03751, EC 3.1.1.17). Catalysed by gluconolactonase: DVJ83_12520.
- 4-Hydroxyphenylacetate => 3,4-Dihydroxyphenylacetate. 4-Hydroxyphenylacetate + Oxygen + NADH + H+ <=> 3,4-Dihydroxyphenylacetate + NAD+ + H2O (R02698, EC 1.14.14.9). Catalysed by 4-hydroxyphenylacetate 3-monooxygenase: hpaB (DVJ83_13505).
- 3-Vinylcatechol => 2-Hydroxy-6-oxoocta-2,4,7-trienoate. 3-Vinylcatechol + Oxygen <=> 2-Hydroxy-6-oxoocta-2,4,7-trienoate (R05404, EC 1.13.11.2). Catalysed by catechol 2,3-dioxygenase: DVJ83_02520.
- Phenylpropanoate => cis-3-(Carboxy-ethyl)-3,5-cyclo-hexadiene-1,2-diol. Phenylpropanoate + Oxygen + NADH + H+ <=> cis-3-(Carboxy-ethyl)-3,5-cyclo-hexadiene-1,2-diol + NAD+ (R06782, EC 1.14.12.19). Catalysed by 3-phenylpropionate/trans-cinnamate dioxygenase ferredoxin component: DVJ83_01650.

The pathway described above: Degradation of aromatic compounds - Deinococcus wulumuqiensis
KEGG pathway dwu01220
Class: Pathway map
